Path2Models BMID000000141430: Fatty acid elongation
Organism: Natronomonas pharaonis (strain ATCC 35678 / DSM 2160)
14 reactions and 36 genes.
The model assigns no subsystems; reactions are grouped by the KEGG pathway of their KEGG reaction, so a group may be only a fragment of its pathway. Arrows are two-way because the pipeline did not curate directions.

1. butanoyl-CoA:acetyl-CoA C-butanoyltransferase, EC 2.3.1.155, 2.3.1.16, 2.3.1.9
   CoA + 3-oxohexanoyl-CoA <-> acetyl-CoA(4-) + butanoyl-CoA  (intracellular)
   Genes: NP_RS05465 or NP_RS05575 or NP_RS06420 or NP_RS06435 or NP_RS08455 or NP_RS08500 or NP_RS09020 or NP_RS11310

2. Hexanoyl-CoA:acetyl-CoA C-acyltransferase, EC 2.3.1.155, 2.3.1.16, 2.3.1.9
   CoA + 3-oxooctanoyl-CoA <-> acetyl-CoA(4-) + hexanoyl-CoA  (intracellular)
   Genes: NP_RS05465 or NP_RS05575 or NP_RS06420 or NP_RS06435 or NP_RS08455 or NP_RS08500 or NP_RS09020 or NP_RS11310

3. Octanoyl-CoA:acetyl-CoA C-acyltransferase, EC 2.3.1.155, 2.3.1.16, 2.3.1.9
   CoA + 3-oxodecanoyl-CoA <-> acetyl-CoA(4-) + octanoyl-CoA(4-)  (intracellular)
   Genes: NP_RS05465 or NP_RS05575 or NP_RS06420 or NP_RS06435 or NP_RS08455 or NP_RS08500 or NP_RS09020 or NP_RS11310

4. Decanoyl-CoA:acetyl-CoA C-acyltransferase, EC 2.3.1.155, 2.3.1.16, 2.3.1.9
   CoA + 3-oxolauroyl-CoA <-> acetyl-CoA(4-) + decanoyl-CoA  (intracellular)
   Genes: NP_RS05465 or NP_RS05575 or NP_RS06420 or NP_RS06435 or NP_RS08455 or NP_RS08500 or NP_RS09020 or NP_RS11310

5. Lauroyl-CoA:acetyl-CoA C-acyltransferase, EC 2.3.1.155, 2.3.1.16, 2.3.1.9
   CoA + 3-oxotetradecanoyl-CoA <-> acetyl-CoA(4-) + lauroyl-CoA(4-)  (intracellular)
   Genes: NP_RS05465 or NP_RS05575 or NP_RS06420 or NP_RS06435 or NP_RS08455 or NP_RS08500 or NP_RS09020 or NP_RS11310

6. myristoyl-CoA:acetylCoA C-myristoyltransferase, EC 2.3.1.155, 2.3.1.16, 2.3.1.9
   CoA + 3-oxopalmitoyl-CoA(4-) <-> acetyl-CoA(4-) + myristoyl-CoA(4-)  (intracellular)
   Genes: NP_RS05465 or NP_RS05575 or NP_RS06420 or NP_RS06435 or NP_RS08455 or NP_RS08500 or NP_RS09020 or NP_RS11310

7. trans-Tetradec-2-enoyl-CoA reductase, EC 1.3.1.38, 1.3.1.8
   H(+) + NADPH + trans-tetradec-2-enoyl-CoA <-> myristoyl-CoA(4-) + NADP(+)  (intracellular)
   Genes: NP_RS03985 or NP_RS04365 or NP_RS04645 or NP_RS06475 or NP_RS07255 or NP_RS07425 or NP_RS08555 or NP_RS10015 or NP_RS10430 or NP_RS10530 or NP_RS13615

8. hexadecanoyl-CoA:NADP+ trans-2-oxidoreductase, EC 1.3.1.38, 1.3.1.8
   H(+) + (E)-hexadec-2-enoyl-CoA + NADPH <-> NADP(+) + palmitoyl-CoA  (intracellular)
   Genes: NP_RS03985 or NP_RS04365 or NP_RS04645 or NP_RS06475 or NP_RS07255 or NP_RS07425 or NP_RS08555 or NP_RS10015 or NP_RS10430 or NP_RS10530 or NP_RS13615

9. trans-Dodec-2-enoyl-CoA reductase, EC 1.3.1.38, 1.3.1.8
   H(+) + NADPH + trans-dodec-2-enoyl-CoA(4-) <-> lauroyl-CoA(4-) + NADP(+)  (intracellular)
   Genes: NP_RS03985 or NP_RS04365 or NP_RS04645 or NP_RS06475 or NP_RS07255 or NP_RS07425 or NP_RS08555 or NP_RS10015 or NP_RS10430 or NP_RS10530 or NP_RS13615

10. trans-Dec-2-enoyl-CoA reductase, EC 1.3.1.38, 1.3.1.8
   H(+) + trans-dec-2-enoyl-CoA + NADPH <-> decanoyl-CoA + NADP(+)  (intracellular)
   Genes: NP_RS03985 or NP_RS04365 or NP_RS04645 or NP_RS06475 or NP_RS07255 or NP_RS07425 or NP_RS08555 or NP_RS10015 or NP_RS10430 or NP_RS10530 or NP_RS13615

11. trans-Oct-2-enoyl-CoA reductase, EC 1.3.1.38, 1.3.1.8
   H(+) + NADPH + trans-oct-2-enoyl-CoA <-> octanoyl-CoA(4-) + NADP(+)  (intracellular)
   Genes: NP_RS03985 or NP_RS04365 or NP_RS04645 or NP_RS06475 or NP_RS07255 or NP_RS07425 or NP_RS08555 or NP_RS10015 or NP_RS10430 or NP_RS10530 or NP_RS13615

12. trans-Hex-2-enoyl-CoA reductase, EC 1.3.1.38, 1.3.1.8
   H(+) + NADPH + trans-hex-2-enoyl-CoA <-> NADP(+) + hexanoyl-CoA  (intracellular)
   Genes: NP_RS03985 or NP_RS04365 or NP_RS04645 or NP_RS06475 or NP_RS07255 or NP_RS07425 or NP_RS08555 or NP_RS10015 or NP_RS10430 or NP_RS10530 or NP_RS13615

13. Palmitoyl-CoA hydrolase, EC 3.1.2.2, 3.1.2.22
   H2O + palmitoyl-CoA <-> H(+) + palmitate + CoA  (intracellular)
   Genes: NP_RS06470 or NP_RS08370 or NP_RS10320 or NP_RS10535 or MetaCyc_GJX0_1370_MONOMER or MetaCyc_GJX0_2497_MONOMER

14. (S)-Hydroxydecanoyl-CoA hydro-lyase, EC 4.2.1.17, 4.2.1.74
   H2O + trans-dec-2-enoyl-CoA <-> (S)-3-hydroxydecanoyl-CoA  (intracellular)
   Genes: MetaCyc_GJX0_17_MONOMER or MetaCyc_GJX0_253_MONOMER or MetaCyc_GJX0_471_MONOMER or MetaCyc_GJX0_749_MONOMER or MetaCyc_GJX0_1146_MONOMER or MetaCyc_GJX0_1335_MONOMER or MetaCyc_GJX0_1400_MONOMER or MetaCyc_GJX0_1491_MONOMER or MetaCyc_GJX0_1744_MONOMER or MetaCyc_GJX0_1945_MONOMER or MetaCyc_GJX0_2156_MONOMER

Genes: NP_RS05465, NP_RS05575, NP_RS06420, NP_RS06435, NP_RS08455, NP_RS08500, NP_RS09020, NP_RS11310, NP_RS03985, NP_RS04365, NP_RS04645, NP_RS06475, NP_RS07255, NP_RS07425, NP_RS08555, NP_RS10015, NP_RS10430, NP_RS10530, NP_RS13615, NP_RS06470, NP_RS08370, NP_RS10320, NP_RS10535, MetaCyc_GJX0_1370_MONOMER, MetaCyc_GJX0_2497_MONOMER, MetaCyc_GJX0_17_MONOMER, MetaCyc_GJX0_253_MONOMER, MetaCyc_GJX0_471_MONOMER, MetaCyc_GJX0_749_MONOMER, MetaCyc_GJX0_1146_MONOMER, MetaCyc_GJX0_1335_MONOMER, MetaCyc_GJX0_1400_MONOMER, MetaCyc_GJX0_1491_MONOMER, MetaCyc_GJX0_1744_MONOMER, MetaCyc_GJX0_1945_MONOMER, MetaCyc_GJX0_2156_MONOMER